Cysteine and methionine metabolism in Enterobacter cloacae UCI 24
Subsystem of 1400147.3 (emmamglass/ProbioticsAndWomensHealth), a genome-scale metabolic model of Enterobacter cloacae UCI 24. It holds 38 reactions and 48 genes.
The model file names no subsystems; reactions are grouped by the subsystem or pathway that their identifiers have in BiGG, VMH, KEGG or MetaCyc, so a group may be only a fragment of its pathway.
The model names genes by KEGG entries, such as ecln:ECNIH4_00850. These are probably homologs, not this organism's own genes.

- L-Serine + Acetyl-CoA ⇌ O-Acetyl-L-serine + CoA in the cytosol. Serine Acetyltransferase (EC 2.3.1.30), encoded by ecln:ECNIH4_00850 or palk:PSAKL28_23680.
- H2S2O3 + O-Acetyl-L-serine ⇌ S-sulfocysteine + Acetate + H+ in the cytosol. O3-Acetyl-L-serine acetate-lyase (adding hydrogen sulfide) (EC 2.5.1.47, 2.5.1.48), encoded by ecln:ECNIH4_06665.
- H2S + O-Acetyl-L-serine → Acetate + L-Cysteine in the cytosol. Cysteine Synthase (EC 2.5.1.47, 2.5.1.65), encoded by ecln:ECNIH4_17515 or pfla:Pflav_073950 or ecln:ECNIH4_06690.
- O-Acetyl-L-homoserine + L-Cysteine → Acetate + H+ + Cystathionine in the cytosol. O-Acetyl-L-Homoserine Succinate-Lyase (Adding Cysteine) (EC 2.5.1.48), encoded by ecln:ECNIH4_22190.
- L-Cysteine + O-Succinyl-L-homoserine → (2R)-2-azaniumyl-4-{[(2R)-2-azaniumyl-2-carboxylatoethyl]sulfanyl}butanoate + Succinate + H+ in the cytosol. O-Succinylhomoserine (Thiol)-Lyase (EC 2.5.1.48, 4.2.99.9), encoded by ecln:ECNIH4_22190.
- H2O + (2R)-2-azaniumyl-4-{[(2R)-2-azaniumyl-2-carboxylatoethyl]sulfanyl}butanoate → NH3 + Pyruvate + Homocysteine in the cytosol. Beta-cystathionase (EC 4.4.1.8), encoded by ecln:ECNIH4_03195 or ecln:ECNIH4_03925 or ecln:ECNIH4_12940 or tta:Theth_1508.
- L-Cystine + H2O ⇌ Thiocysteine + NH3 + Pyruvate in the cytosol. L-Cystine L-Cysteine-Lyase (Deaminating) (EC 4.4.1.1, 4.4.1.8), encoded by ecln:ECNIH4_03195 or ecln:ECNIH4_03925 or ecln:ECNIH4_13230 or ecln:ECNIH4_12940 or tta:Theth_1508.
- Sulfite + Mercaptopyruvate ⇌ Pyruvate + H2S2O3 in the cytosol. 3-Mercaptopyruvate:cyanide sulfurtransferase (EC 2.8.1.2), encoded by ecln:ECNIH4_06240 or afri:E3E15_07200.
- Homocysteine + S-Adenosyl-L-methionine → S-Adenosyl-homocysteine + L-Methionine + H+ in the cytosol. S-Adenosyl-L-methionine:L-homocysteine S-methyltransferase (EC 2.1.1.10), encoded by ecln:ECNIH4_17930.
- DNA cytosine + S-Adenosyl-L-methionine ⇌ DNA 5-methylcytosine + S-Adenosyl-homocysteine + H+ in the cytosol. DNA (cytosine-5-)-methyltransferase (EC 2.1.1.37), encoded by plh:VT85_23895 or ecln:ECNIH4_08425 or dit:C3V38_08255 or azi:AzCIB_0130 or echg:FY206_05140 or amij:EQM06_00700.
- H2O + S-Adenosyl-homocysteine ⇌ S-Ribosylhomocysteine + Adenine in the cytosol. S-Adenosyl-L-homocysteine homocysteinylribohydrolase (EC 3.2.2.9), encoded by ecln:ECNIH4_18740.
- methylthioribose-1-phosphate + Adenine → 5-Methylthioadenosine + Phosphate in the cytosol. S-Methyl-5'-Thioadenosine:Phosphate S-Methyl-5-Thio-Alpha-D-Ribosyl-Transferase (EC 2.4.2.28), encoded by thep:DYI95_005460 or thef:E1B22_09150.
- H2O + 5-Methylthioadenosine ⇌ Adenine + 5-Methylthio-D-ribose in the cytosol. 5'-methylthioadenosine nucleosidase (EC 3.2.2.16, 3.2.2.9), encoded by ecln:ECNIH4_18740.
- 5-Methylthio-D-ribose + ATP → ADP + H+ + methylthioribose-1-phosphate in the cytosol. ATP:S5-methyl-5-thio-D-ribose 1-phosphotransferase (EC 2.7.1.100), encoded by ecln:ECNIH4_16535.
- methylthioribose-1-phosphate ⇌ methylthioribulose-1-phosphate in the cytosol. 5-Methylthio-5-deoxy-D-ribose-1-phosphate ketol-isomerase (EC 5.3.1.23), encoded by ecln:ECNIH4_16530.
- methylthioribulose-1-phosphate → 2,3-diketo5-methylthio-1-phosphopentane + H2O in the cytosol. S-Methyl-5-thio-D-ribulose-1-phosphate hydro-lyase (EC 4.2.1.109), encoded by ecln:ECNIH4_16510.
- 2,3-diketo5-methylthio-1-phosphopentane + H2O → Phosphate + 1,2-dihydroxy-3-keto-5-methylthiopentene in the cytosol. 5-(Methylthio)-2,3-Dioxopentyl-Phosphate Phosphohydrolase (Isomerizing) (EC 3.1.3.77), encoded by ecln:ECNIH4_16515.
- 1,2-dihydroxy-3-keto-5-methylthiopentene + O2 → Formate + 2 H+ + 4-methylthio 2-oxobutyrate in the cytosol. 1,2-Dihydroxy-5-(Methylthio)Pent-1-En-3-One:Oxygen Oxidoreductase (EC 1.13.11.54), encoded by ecln:ECNIH4_16520.
- L-Glutamate + 4-methylthio 2-oxobutyrate ⇌ 2-Oxoglutarate + L-Methionine in the cytosol. 2-keto-4-methylthiobutyrate transamination (EC 2.6.1.5, 2.6.1.57), encoded by eno:ECENHK_01625.
- L-Cysteate + 2-Oxoglutarate ⇌ L-Glutamate + 3-Sulfopyruvate in the cytosol. L-Cysteate:2-oxoglutarate aminotransferase (EC 2.6.1.1), encoded by ecln:ECNIH4_14915.
- 3-Sulfinoalanine + 2-Oxoglutarate ⇌ 3-Sulfinopyruvate + L-Glutamate in the cytosol. 3-Sulfino-L-Alanine:2-Oxoglutarate Aminotransferase (EC 2.6.1.1), encoded by ecln:ECNIH4_14915.
- Mercaptopyruvate + L-Glutamate ⇌ 2-Oxoglutarate + L-Cysteine in the cytosol. CGT (EC 2.6.1.1, 2.6.1.3), encoded by ecln:ECNIH4_14915.
- H2O + L-Cysteine → NH3 + Pyruvate + H+ + H2S in the cytosol. L-Cysteine Hydrogen-Sulfide-Lyase (Deaminating; Pyruvate-Forming) (EC 4.1.99.1, 4.4.1.1, 4.4.1.28), encoded by ecln:ECNIH4_03195 or ecln:ECNIH4_03925 or ecln:ECNIH4_13230 or mvu:Metvu_0638 or ecln:ECNIH4_12940 or tta:Theth_1508.
- H2S + O-Acetyl-L-homoserine → Acetate + Homocysteine in the cytosol. O-Acetyl-L-Homoserine:Hydrogen Sulfide S-(3-Amino-3-Carboxypropyl)Transferase (EC 2.5.1.49, 4.2.99.10), encoded by mgy:MGMSRv2__0393.
- 5-Methyltetrahydropteroyltri-L-glutamate + Homocysteine → Tetrahydropteroyltri-L-glutamate + L-Methionine in the cytosol. 5-Methyltetrahydropteroyltriglutamate---Homocysteine S-Methyltransferase (EC 2.1.1.14), encoded by ecln:ECNIH4_21785 or ecln:ECNIH4_11825 or ecln:ECNIH4_12160.
- L-Methionine + H2O + ATP → Phosphate + PPi + S-Adenosyl-L-methionine + H+ in the cytosol. Methionine Adenosyltransferase (EC 2.5.1.6), encoded by ecln:ECNIH4_04190.
- S-Adenosyl-L-methionine + H+ → CO2 + S-Adenosylmethioninamine in the cytosol. Adenosylmethionine Decarboxylase (EC 4.1.1.50), encoded by ecln:ECNIH4_18950.
- S-Adenosylmethioninamine + Putrescine ⇌ H+ + 5-Methylthioadenosine + Spermidine in the cytosol. Putrescine Aminopropyltransferase (EC 2.5.1.16), encoded by ekb:BFV64_03580.
- Spermine + H+ + 5-Methylthioadenosine ⇌ Spermidine + S-Adenosylmethioninamine in the cytosol. S-Adenosylmethioninamine:Spermidine 3-Aminopropyltransferase (EC 2.5.1.16, 2.5.1.22), encoded by ekb:BFV64_03580.
- Homocysteine + 5-Methyltetrahydrofolate ⇌ L-Methionine + Tetrahydrofolate in the cytosol. 5-Methyltetrahydrofolate:L-homocysteine S-methyltransferase (EC 2.1.1.13), encoded by daa:AKL17_2636 or ecln:ECNIH4_21595.
- H2O + L-Methionine + trdox ⇌ L-Methionine S-oxide + trdrd in the cytosol. L-methionine:oxidized-thioredoxin S-oxidoreductase (EC 1.8.4.13, 1.8.4.14), encoded by ecln:ECNIH4_09405.
- (2R)-3-Sulfolactate + NAD ⇌ 3-Sulfopyruvate + NADH + H+ in the cytosol. (R)-2-hydroxyacid:NAD+ oxidoreductase (EC 1.1.1.272, 1.1.1.337), encoded by ecln:ECNIH4_02730.
- S-Ribosylhomocysteine → N-(3-Oxododecanoyl)homoserine lactone + Homocysteine in the cytosol. S-(5-deoxy-D-ribos-5-yl)-L-homocysteine homocysteine-lyase[(4S)-4,5-dihydroxypentan-2,3-dione-forming] (EC 4.4.1.21), encoded by ecln:ECNIH4_05310.
- Succinyl-CoA + L-Homoserine → CoA + O-Succinyl-L-homoserine in the cytosol. Homoserine O-Succinyltransferase (EC 2.3.1.46), encoded by ecln:ECNIH4_21620.
- O-Succinyl-L-homoserine + H2O → NH3 + Succinate + 2-Oxobutyrate + H+ in the cytosol. METBALT-RXN (EC 2.5.1.48, 4.3.1.-), encoded by ecln:ECNIH4_22190.
- Acetyl-CoA + L-Homoserine → CoA + O-Acetyl-L-homoserine in the cytosol. Acetyl-CoA:L-homoserine O-acetyltransferase (EC 2.3.1.31), encoded by ecln:ECNIH4_21620.
- D-Cysteine + H2O → NH3 + Pyruvate + H+ + H2S in the cytosol. D-Cysteine Desulfhydrase (EC 4.4.1.15), encoded by ecln:ECNIH4_08595.
- L-Serine ⇌ Dehydroalanine + H2O in the cytosol. L-Serine hydro-lyase (deaminating) (EC 4.3.1.17), encoded by ecln:ECNIH4_09515 or ecln:ECNIH4_04795.